C4 photosynthetic carbon assimilation cycle, NAD-ME type in an organism or community that the file does not name
Subsystem of output_orthofinder_from_UTI89 (PaulineGHG/aucomana), a genome-scale metabolic model of an organism or community that the file does not name. It holds 6 reactions and 13 genes.

reaction | equation | compartment | EC | gene rule | PMID
1.1.1.39-RXN: NAD-dependent malic enzyme | (S)-malate + NAD+ → pyruvate + CO2 + NADH | cytosol | - | LF82_1254 | -
ASPAMINOTRANS-RXN: putative aminotransferase | L-aspartate + 2-oxoglutarate ⇌ oxaloacetate + L-glutamate | cytosol | - | (LF82_3052) or (LF82_0174) or (LF82_3077) or (LF82_2801) | -
RXN-13697: putative aminotransferase | 2-oxoglutarate + L-aspartate ⇌ oxaloacetate + L-glutamate | cytosol | - | (LF82_3052) or (LF82_0174) or (LF82_3077) or (LF82_2801) | -
MALATE-DEH-RXN: malate dehydrogenase | (S)-malate + NAD+ ⇌ oxaloacetate + NADH + H+ | cytosol | - | (LF82_1386) or (LF82_2638) or (LF82_3339) or (LF82_1254) or (LF82_1284) | -
PEPCARBOX-RXN: phosphoenolpyruvate carboxylase subunit | phosphoenolpyruvate + hydrogencarbonate → phosphate + oxaloacetate | cytosol | - | LF82_1696 | -
RXN0-5224: carnitine operon protein CaiE | hydrogencarbonate + H+ ⇌ CO2 + H2O | cytosol | - | (LF82_0261) or (LF82_0264) or (LF82_2744) | -

Genes: LF82_1254, LF82_3052, LF82_0174, LF82_3077, LF82_2801, LF82_1386, LF82_2638, LF82_3339, LF82_1284, LF82_1696, LF82_0261, LF82_0264, LF82_2744